L-cysteine biosynthesis VII (from S-sulfo-L-cysteine) in an organism or community that the file does not name
Subsystem of GCA_900200035.1 (dienerlab/2026_strain_course), a genome-scale metabolic model of an organism or community that the file does not name. It holds 5 reactions and 4 genes.

1. acetyl-CoA:L-serine O-acetyltransferase, EC 2.3.1.30
   Acetyl-CoA + L-Serine → CoA + O-Acetyl-L-serine  (cytosol)
   Genes: FZTC01000053_1_42

2. O3-Acetyl-L-serine acetate-lyase (adding hydrogen sulfide), EC 2.5.1.47
   O-Acetyl-L-serine + H2S2O3 ⇌ H+ + Acetate + S-sulfocysteine  (cytosol)
   Genes: FZTC01000022_1_288 or FZTC01000022_1_297 or FZTC01000034_1_156

3. Glutathione:protein-disulfide oxidoreductase, EC 1.8.4.2
   2 GSH + Insulin ⇌ Oxidized glutathione + Insulin dithiol  (cytosol)

4. Glutathione:protein-disulfide oxidoreductase, EC 1.8.4.2
   Oxidized glutathione + Protein dithiol ⇌ 2 GSH + Protein disulfide  (cytosol)

5. glutaredoxin reductase, EC 1.8.4.2
   2 GSH + glutaredoxin (oxidized) ⇌ Oxidized glutathione + glutaredoxin (reduced)  (cytosol)